Sulfur metabolism in Helicobacter pylori Hp H 27
Subsystem of AGORA2 Helicobacter pylori Hp H 27, a genome-scale metabolic model of Helicobacter pylori Hp H 27, version 2.01. It holds 5 reactions and 7 genes.
Reactions are grouped by the subsystem they have in other AGORA2 strains.

- S-Alkyl-L-cysteine S-oxide ⇌ 2-aminoacrylic acid + Alkyl sulfenate in the cytoplasm. S-Alkyl-L-cysteine S-oxide alkyl-sulfenate-lyase, encoded by WP_000551104.1.
- 2 Aryl thiol + Hydroperoxide ⇌ H2O + alcohol + Oxidized thiol-containing reductant (R-S-S-R) in the cytoplasm. thiol-containing-reductant:hydroperoxide oxidoreductase, encoded by WP_000412952.1.
- Acetoacetate + Coenzyme M + NADP+ ⇌ CO2 + NADPH + 2-(2-Oxopropylthio)ethanesulfonate in the cytoplasm. 2-mercaptoethanesulfonate,acetoacetate:NADP+ oxidoreductase, encoded by WP_000564427.1.
- H+ + NADPH + Oxidized thioredoxin ⇌ NADP+ + Reduced thioredoxin in the cytoplasm. Thioredoxin reductase (EC 1.8.1.9), encoded by AYS45_RS06960. MetaNetX MNXR84310.
- 2 Reduced glutathione + thiosulfate(2-) ⇌ Oxidized glutathione + Hydrogen sulfide + Sulfite in the cytoplasm. Thiosulfate thiol sulfurtransferase, encoded by AYS45_RS02415 or AYS45_RS04205 or WP_001147619.1. MetaNetX MNXR84885.

Genes: WP_000551104.1, WP_000412952.1, WP_000564427.1, AYS45_RS06960, AYS45_RS02415, AYS45_RS04205, WP_001147619.1